One subsystem of Idiomarina loihiensis L2TR (ModelSEED/ProjectNotebooks), a genome-scale metabolic model of Idiomarina loihiensis L2TR: 3 reactions and 3 genes.
The model file names no subsystems; reactions are grouped by the subsystem or pathway that their identifiers have in BiGG, VMH, KEGG or MetaCyc, so a group may be only a fragment of its pathway.

reaction | equation | compartment | EC | gene rule | PMID
D-Fructose-1,6-bisphosphate D-glyceraldehyde-3-phosphate-lyase | D-fructose-1,6-bisphosphate <=> Glyceraldehyde3-phosphate + Glycerone-phosphate | cytosol | 4.1.2.13 | peg_2198 | -
ATP:D-fructose-6-phosphate 1-phosphotransferase | ATP + D-fructose-6-phosphate <=> ADP + D-fructose-1,6-bisphosphate | cytosol | 2.7.1.11 | peg_1331 | -
D-Fructose-1,6-bisphosphate 1-phosphohydrolase | H2O + D-fructose-1,6-bisphosphate => Phosphate + H+ + D-fructose-6-phosphate | cytosol | 3.1.3.11 | peg_2249 | -

Subsystem: Methane metabolism